One subsystem of Path2Models BMID000000140834, a genome-scale metabolic model of Synechococcus sp. (strain ATCC 27264 / PCC 7002 / PR-6): 14 reactions and 13 genes.
The model assigns no subsystems; reactions are grouped by the KEGG pathway of their KEGG reaction, so a group may be only a fragment of its pathway. Arrows are two-way because the pipeline did not curate directions.

reaction | equation | compartment | EC | gene rule | PMID
L-aspartate:oxygen oxidoreductase | H(+) + hydrogen peroxide + Iminoaspartate <-> dioxygen + L-aspartate(1-) | intracellular | 1.4.3.16 | SYNPCC7002_A0301 | -
L-aspartate:NADP+ oxidoreductase (deaminating) | H(+) + H(+) + Iminoaspartate + NADPH <-> L-aspartate(1-) + NADP(+) | intracellular | 1.4.1.21 | SYNPCC7002_A0301 | -
L-aspartate:NAD+ oxidoreductase (deaminating) | H(+) + H(+) + NADH(2-) + Iminoaspartate <-> L-aspartate(1-) + NAD(+) | intracellular | 1.4.1.21 | SYNPCC7002_A0301 | -
Deamido-NAD+:L-glutamine amido-ligase (AMP-forming) | H2O + ATP + deamido-NAD(2-) + L-glutamine zwitterion <-> H(+) + diphosphate(3-) + AMP + NAD(+) + L-glutamate | intracellular | 6.3.1.5, 6.3.5.1 | SYNPCC7002_A1784 | -
ATP:nicotinamide-nucleotide adenylyltransferase | H(+) + ATP + beta-nicotinamide D-ribonucleotide <-> diphosphate(3-) + NAD(+) | intracellular | 2.7.7.1, 2.7.7.18 | SYNPCC7002_A0878 | -
ATP:NAD+ 2'-phosphotransferase | H(+) + NADP(+) + ADP <-> ATP + NAD(+) | intracellular | 2.7.1.23 | SYNPCC7002_A0217 or SYNPCC7002_A2625 or SYNPCC7002_A0984 or SYNPCC7002_A0985 or SYNPCC7002_A0986 | -
NADPH:NAD+ oxidoreductase | NADPH + NAD(+) <-> NADH(2-) + NADP(+) | intracellular | 1.6.1.1, 1.6.1.2 | SYNPCC7002_A0984 or SYNPCC7002_A0985 or SYNPCC7002_A0986 or SYNPCC7002_A0217 or SYNPCC7002_A2625 | -
deamido-NAD+:ammonia ligase (AMP-forming) | H(+) + diphosphate(3-) + AMP + NAD(+) <-> NH4(+) + ATP + deamido-NAD(2-) | intracellular | 6.3.1.5, 6.3.5.1 | SYNPCC7002_A1784 | -
ATP:nicotinamide-nucleotide adenylyltransferase | H(+) + nicotinate beta-D-ribonucleotide + ATP <-> diphosphate(3-) + deamido-NAD(2-) | intracellular | 2.7.7.1, 2.7.7.18 | SYNPCC7002_A0878 | -
Nicotinate-nucleotide:pyrophosphate phosphoribosyltransferase (carboxylating) | 2 H(+) + 5-phosphoribosyl diphosphate + quinolinate(2-) <-> diphosphate(3-) + CO(2) + nicotinate beta-D-ribonucleotide | intracellular | 2.4.2.19 | SYNPCC7002_A0366 | -
Nicotinate D-ribonucleotide phosphohydrolase | nicotinate beta-D-ribonucleotide + H2O <-> beta-D-ribosylnicotinate + phosphate | intracellular | 3.1.3.5 | SYNPCC7002_A0492 or SYNPCC7002_A1437 | -
Nicotinate D-ribonucleotide:diphosphate phosphoribosyltransferase | H(+) + nicotinate + 5-phosphoribosyl diphosphate <-> diphosphate(3-) + nicotinate beta-D-ribonucleotide | intracellular | 2.4.2.11 | SYNPCC7002_A0508 | -
glycerone phosphate:iminosuccinate alkyltransferase (cyclizing) | Iminoaspartate + glycerone phosphate <-> 2 H2O + quinolinate(2-) + phosphate | intracellular | 2.5.1.72 | SYNPCC7002_A1968 | -
Nicotinamide ribonucleotide phosphohydrolase | H2O + beta-nicotinamide D-ribonucleotide <-> beta-nicotinamide D-riboside + phosphate | intracellular | 3.1.3.5 | SYNPCC7002_A0492 or SYNPCC7002_A1437 | -

Subsystem: Nicotinate and nicotinamide metabolism